Biotin metabolism in Helicobacter pylori Hp P 3b
Subsystem of AGORA2 Helicobacter pylori Hp P 3b, a genome-scale metabolic model of Helicobacter pylori Hp P 3b, version 2.01. It holds 8 reactions and 8 genes.
Reactions are grouped by the subsystem they have in other AGORA2 strains.

reaction | equation | compartment | EC | gene rule | PMID
8-amino-7-oxononanoate synthase | L-alanine + H+ + Pimeloyl-CoA ⇌ 8-Amino-7-oxononanoate + CO2 + CoA | cytoplasm | 2.3.1.47 | - | -
adenosylmethionine-8-amino-7-oxononanoate transaminase | 8-Amino-7-oxononanoate + S-Adenosyl-L-methionine ⇌ S-Adenosyl-4-methylthio-2-oxobutanoate + 7,8-Diaminononanoate | cytoplasm | 2.6.1.62 | 992100.3.1076.peg | -
dethiobiotin synthase | ATP + CO2 + 7,8-Diaminononanoate → ADP + Dethiobiotin + 3 H+ + phosphate | cytoplasm | 6.3.3.3 | 992100.3.20.peg | -
Biotin synthase | S-Adenosyl-L-methionine + Dethiobiotin + Sulfur → Biotin + 5-Deoxyadenosine + H+ + L-methionine | cytoplasm | 2.8.1.6 | 992100.3.1408.peg | -
Biotin sulfoxide reductase | d-biotin d-sulfoxide + H+ + NADH → Biotin + H2O + NAD+ | cytoplasm | 1.-.-.- | WP_000028289.1 or AYS51_RS03685 | -
Biotin sulfoxide reductase | d-biotin d-sulfoxide + H+ + NADPH → Biotin + H2O + NADP+ | cytoplasm | 1.-.-.- | AYS51_RS03685 or WP_000028289.1 | -
biotin-carboxyl-carrier-protein:carbon-dioxide ligase (ADP-forming) | Holocarboxylase (biotin covalent bound to Lys residue of apoC) + ATP + Bicarbonate → ADP + Carboxybiotin-carboxyl-carrier protein + H+ + phosphate | cytoplasm | - | unknown gene and AYS51_RS03490 and AYS51_RS03485 and unknown gene | -
Malonyl-CoA methyltransferase BioC | S-Adenosyl-L-methionine + Malonyl-CoA → S-Adenosyl-L-homocysteine + Malonyl-CoA methyl ester | cytoplasm | 2.1.1.197 | 992100.3.1274_2.peg | -

Genes: 992100.3.1076.peg, WP_000028289.1, AYS51_RS03685, AYS51_RS03490, AYS51_RS03485, 992100.3.1408.peg, 992100.3.20.peg, 992100.3.1274_2.peg